The Consensus Genome-Scale Metabolic Model of Yeast (hongzhonglu/digital_cell_course): Valine, leucine and isoleucine metabolism
Organism: Saccharomyces cerevisiae S288C
17 reactions and 10 genes.

reaction | equation | compartment | EC | gene rule | PMID
2-aceto-2-hydroxybutanoate synthase | 2-oxobutanoate + H+ + pyruvate -> (S)-2-acetyl-2-hydroxybutanoate + CO2 | mitochondrion | 2.2.1.6 | (ILV6 and ILV2) or ILV2 | 8972574
ketol-acid reductoisomerase (2-aceto-2-hydroxybutanoate) | (S)-2-acetyl-2-hydroxybutanoate + H+ + NADPH -> (2R,3R)-2,3-dihydroxy-3-methylpentanoate + NADP(+) | mitochondrion | 1.1.1.86 | ILV5 | 3027658
dihydroxy-acid dehydratase (2,3-dihydroxy-3-methylpentanoate) | (2R,3R)-2,3-dihydroxy-3-methylpentanoate -> (S)-3-methyl-2-oxopentanoate + H2O | mitochondrion | 4.2.1.9 | ILV3 | 14576278
2-oxo-4-methyl-3-carboxypentanoate decarboxylation | (2S)-2-isopropyl-3-oxosuccinate + H+ -> 4-methyl-2-oxopentanoate + CO2 | mitochondrion | 2.6.1.42 | - | -
3-isopropylmalate dehydratase | (2R,3S)-3-isopropylmalate <-> 2-isopropylmaleic acid + H2O | cytoplasm | 4.2.1.33 | LEU1 | 3071717
2-isopropylmalate hydratase | 2-isopropylmaleic acid + H2O <-> 2-isopropylmalate | cytoplasm | 4.2.1.33 | LEU1 | 3071717
3-isopropylmalate dehydrogenase | (2R,3S)-3-isopropylmalate + NAD -> (2S)-2-isopropyl-3-oxosuccinate + H+ + NADH | cytoplasm | 1.1.1.85 | LEU2 | 6297759
2-oxo-4-methyl-3-carboxypentanoate decarboxylation | (2S)-2-isopropyl-3-oxosuccinate + H+ -> 4-methyl-2-oxopentanoate + CO2 | cytoplasm | 2.6.1.42 | - | -
leucine transaminase | 2-oxoglutarate + L-leucine <-> 4-methyl-2-oxopentanoate + L-glutamate | cytoplasm | 2.6.1.42 | BAT2 | 9748245
isoleucine transaminase | 2-oxoglutarate + L-isoleucine <-> (S)-3-methyl-2-oxopentanoate + L-glutamate | cytoplasm | 2.6.1.42 | BAT2 | 8798704
acetolactate synthase | H+ + 2 pyruvate -> 2-acetyllactic acid + CO2 | mitochondrion | 2.2.1.6 | (ILV6 and ILV2) or ILV2 | 8972574
acetohydroxy acid isomeroreductase | 2-acetyllactic acid + H+ + NADPH -> (R)-2,3-dihydroxy-3-methylbutanoate + NADP(+) | mitochondrion | 1.1.1.86 | ILV5 | 8972574
dihydroxy-acid dehydratase (2,3-dihydroxy-3-methylbutanoate) | (R)-2,3-dihydroxy-3-methylbutanoate -> 3-methyl-2-oxobutanoate + H2O | mitochondrion | 4.2.1.9 | ILV3 | 14576278
2-isopropylmalate synthase | 3-methyl-2-oxobutanoate + acetyl-CoA + H2O -> 2-isopropylmalate + CoA + H+ | mitochondrion | 2.3.3.13 | LEU4 | 6090272
valine transaminase, mitochondiral | 2-oxoglutarate + L-valine <-> 3-methyl-2-oxobutanoate + L-glutamate | mitochondrion | 2.6.1.42 | BAT1 | 9748245
(S)-Methylmalonate semialdehyde:NAD+ oxidoreductase | H2O + NAD + (S)-Methylmalonate semialdehyde <-> 2 H+ + NADH + Methylmalonate | cytoplasm | 1.2.1.3 | HFD1 | -
(2R,3S)-3-methylmalate:NAD+ oxidoreductase | NAD + (2R,3S)-3-methylmalate -> 2-oxobutanoate + CO2 + NADH | cytoplasm | 1.1.1.-, 1.1.1.85 | - | -

Genes: ILV6, ILV2, LEU1, LEU4, LEU2, ILV5, ILV3, BAT2, BAT1, HFD1